One subsystem of AGORA 1.03 Pseudomonas aeruginosa NCGM2.S1, a genome-scale metabolic model of Pseudomonas aeruginosa NCGM2.S1: 18 reactions and 4 genes.

- L-alanyl-L-aspartate + Water <-> L-alanine + L-aspartate(1-) in the cytosol. Hydrolysis of L-alanyl-L-aspartate, encoded by 1089456.5.peg.4191 or (1089456.5.peg.3780 or 1089456.5.peg.4769) or 1089456.5.peg.5001.
- L-alanyl-L-glutamine + Water <-> L-alanine + L-glutamine in the cytosol. Hydrolysis of L-alanyl-L-glutamine, encoded by 1089456.5.peg.4191 or (1089456.5.peg.3780 or 1089456.5.peg.4769) or 1089456.5.peg.5001.
- L-alanyl-L-glutamate + Water <-> L-alanine + L-glutamate(1-) in the cytosol. Hydrolysis of L-alanyl-L-glutamate, encoded by 1089456.5.peg.4191 or (1089456.5.peg.3780 or 1089456.5.peg.4769) or 1089456.5.peg.5001.
- L-alanylglycine + Water <-> L-alanine + Glycine in the cytosol. Hydrolysis of L-alanylglycine, encoded by 1089456.5.peg.4191 or (1089456.5.peg.3780 or 1089456.5.peg.4769) or 1089456.5.peg.5001.
- L-alanyl-L-histidine + Water <-> L-alanine + L-histidine in the cytosol. Hydrolysis of L-alanyl-L-histidine, encoded by 1089456.5.peg.4191 or (1089456.5.peg.3780 or 1089456.5.peg.4769) or 1089456.5.peg.5001.
- L-alanyl-L-leucine + Water <-> L-alanine + L-leucine in the cytosol. Hydrolysis of L-alanyl-L-leucine, encoded by 1089456.5.peg.4191 or (1089456.5.peg.3780 or 1089456.5.peg.4769) or 1089456.5.peg.5001.
- L-alanyl-L-threonine + Water <-> L-alanine + L-threonine in the cytosol. Hydrolysis of L-alanyl-L-threonine, encoded by 1089456.5.peg.4191 or (1089456.5.peg.3780 or 1089456.5.peg.4769) or 1089456.5.peg.5001.
- Water + L-methionyl-L-alanine <-> L-alanine + L-methionine in the cytosol. Hydrolysis of L-methionyl-L-alanine, encoded by (1089456.5.peg.3780 or 1089456.5.peg.4769) or 1089456.5.peg.5001 or 1089456.5.peg.4191.
- Glycyl-L-methionine + Water <-> Glycine + L-methionine in the cytosol. Hydrolysis of Glycyl-L-methionine, encoded by 1089456.5.peg.4191 or (1089456.5.peg.3780 or 1089456.5.peg.4769) or 1089456.5.peg.5001.
- Glycyl-L-asparagine + Water <-> L-asparagine + Glycine in the cytosol. Hydrolysis of Glycyl-L-asparagine, encoded by 1089456.5.peg.4191 or (1089456.5.peg.3780 or 1089456.5.peg.4769) or 1089456.5.peg.5001.
- Glycyl-L-aspartate + Water <-> L-aspartate(1-) + Glycine in the cytosol. Hydrolysis of Glycyl-L-aspartate, encoded by 1089456.5.peg.4191 or (1089456.5.peg.3780 or 1089456.5.peg.4769) or 1089456.5.peg.5001.
- Glycyl-L-glutamine + Water <-> L-glutamine + Glycine in the cytosol. Hydrolysis of Glycyl-L-glutamine, encoded by 1089456.5.peg.4191 or (1089456.5.peg.3780 or 1089456.5.peg.4769) or 1089456.5.peg.5001.
- Glycyl-L-glutamate + Water <-> L-glutamate(1-) + Glycine in the cytosol. Hydrolysis of Glycyl-L-glutamate, encoded by 1089456.5.peg.4191 or (1089456.5.peg.3780 or 1089456.5.peg.4769) or 1089456.5.peg.5001.
- Glycylleucine + Water <-> Glycine + L-leucine in the cytosol. Hydrolysis of Glycylleucine (EC 3.4.11.2), encoded by 1089456.5.peg.4191 or (1089456.5.peg.3780 or 1089456.5.peg.4769) or 1089456.5.peg.5001.
- Glycylphenylalanine + Water <-> Glycine + L-phenylalanine in the cytosol. Hydrolysis of Glycylphenylalanine (EC 3.4.11.2, 3.4.13), encoded by 1089456.5.peg.4191 or (1089456.5.peg.3780 or 1089456.5.peg.4769) or 1089456.5.peg.5001.
- Glycylproline + Water <-> Glycine + L-proline in the cytosol. Hydrolysis of Prolylglycine (EC 3.4.13.18), encoded by 1089456.5.peg.4191 or (1089456.5.peg.3780 or 1089456.5.peg.4769) or 1089456.5.peg.5001.
- Glycyl-L-tyrosine + Water <-> Glycine + L-tyrosine in the cytosol. Hydrolysis of Glycyl-L-tyrosine, encoded by 1089456.5.peg.4191 or (1089456.5.peg.3780 or 1089456.5.peg.4769) or 1089456.5.peg.5001.
- Gly-Cys + Water -> L-cysteine + Glycine in the cytosol. Gly-Cys aminopeptidase, encoded by 1089456.5.peg.4191 or (1089456.5.peg.3780 or 1089456.5.peg.4769) or 1089456.5.peg.5001.

Subsystem: Peptide metabolism